# Pyrimidine metabolism - Corynebacterium sp. Z-1
KEGG pathway core00240
Organism: Corynebacterium sp. Z-1 (Prokaryotes > Bacteria > Actinomycetota > Corynebacterium)
Genes are placed on KEGG's reference pathway by orthology. The organism may not use every step.
Only part of this genome's gene assignments is listed here.
Class: Metabolism > Nucleotide metabolism

Pyrimidine deoxyribonucleotide biosynthesis, UDP => dTTP (module M00938, complete in this genome)
(1) UDP => dUDP. dUDP + Thioredoxin disulfide + H2O <=> Thioredoxin + UDP (R02018, EC 1.17.4.1). Catalysed by ribonucleoside-diphosphate reductase alpha chain: nrdE (RIU96_11705); ribonucleoside-diphosphate reductase beta chain: nrdF (RIU96_11695).
(2) dUDP <=> dUTP. ATP + dUDP <=> ADP + dUTP (R02331, EC 2.7.4.6). Catalysed by nucleoside-diphosphate kinase: ndk (RIU96_11095).
(3) dUTP => dUMP. dUTP + H2O <=> dUMP + Diphosphate (R02100, EC 3.6.1.23). Catalysed by dUTP diphosphatase: dut (RIU96_09110).
(4) dUMP => dTMP. 5,10-Methylenetetrahydrofolate + dUMP + NADPH + H+ <=> Tetrahydrofolate + dTMP + NADP+ (R06613, EC 2.1.1.148). Catalysed by thymidylate synthase (FAD): thyX (RIU96_09425).
(5) dTMP => dTDP. Reaction R02094.
(6) dTDP <=> dTTP. ATP + dTDP <=> ADP + dTTP (R02093, EC 2.7.4.6). Catalysed by nucleoside-diphosphate kinase: ndk.

Deoxyribonucleotide biosynthesis, ADP/GDP/CDP/UDP => dATP/dGTP/dCTP/dUTP (module M00053, complete in this genome)
(1) ADP => dADP. dADP + Thioredoxin disulfide + H2O <=> Thioredoxin + ADP (R02017, EC 1.17.4.1). Catalysed by ribonucleoside-diphosphate reductase alpha chain: nrdE; ribonucleoside-diphosphate reductase beta chain: nrdF.
(2) dADP => dATP. ATP + dADP <=> ADP + dATP (R01137, EC 2.7.4.6). Catalysed by nucleoside-diphosphate kinase: ndk.
(3) New starting compound: GDP => dGDP. dGDP + Thioredoxin disulfide + H2O <=> GDP + Thioredoxin (R02019, EC 1.17.4.1). Catalysed by ribonucleoside-diphosphate reductase alpha chain: nrdE; ribonucleoside-diphosphate reductase beta chain: nrdF.
(4) dGDP => dGTP. ATP + dGDP <=> ADP + dGTP (R01857, EC 2.7.4.6). Catalysed by nucleoside-diphosphate kinase: ndk.
(5) New starting compound: CDP => dCDP. dCDP + Thioredoxin disulfide + H2O <=> Thioredoxin + CDP (R02024, EC 1.17.4.1). Catalysed by ribonucleoside-diphosphate reductase alpha chain: nrdE; ribonucleoside-diphosphate reductase beta chain: nrdF.
(6) dCDP <=> dCTP. ATP + dCDP <=> ADP + dCTP (R02326, EC 2.7.4.6). Catalysed by nucleoside-diphosphate kinase: ndk.
(7) New starting compound: UDP => dUDP. Reaction R02018 (nrdE, nrdF), as in step 1 of module M00938.
(8) dUDP <=> dUTP. Reaction R02331 (ndk), as in step 2 of module M00938.

Pyrimidine ribonucleotide biosynthesis, UMP => UDP/UTP,CDP/CTP (module M00052, partly present)
(1) UMP <=> UDP. ATP + UMP <=> ADP + UDP (R00158, EC 2.7.4.22). Catalysed by uridylate kinase: pyrH (RIU96_09625).
(2) UDP <=> UTP. ATP + UDP <=> ADP + UTP (R00156, EC 2.7.4.6). Catalysed by nucleoside-diphosphate kinase: ndk.
(3) UTP => CTP. Reaction R00571 or R00573.
(4) CTP <=> CDP. ATP + CDP <=> ADP + CTP (R00570, EC 2.7.4.6). Catalysed by nucleoside-diphosphate kinase: ndk.

Further reactions
* L-Glutamine => Carbamoyl phosphate. 2 ATP + L-Glutamine + HCO3- + H2O <=> 2 ADP + Orthophosphate + L-Glutamate + Carbamoyl phosphate (R00575, EC 6.3.5.5). Catalysed by carbamoyl-phosphate synthase large subunit: carB (RIU96_08750); carbamoyl-phosphate synthase small subunit: carA (RIU96_08755).
* N-Carbamoyl-L-aspartate <=> (S)-Dihydroorotate. (S)-Dihydroorotate + H2O <=> N-Carbamoyl-L-aspartate (R01993, EC 3.5.2.3). Catalysed by dihydroorotase: RIU96_08760.
* Orotate + 5-Phospho-alpha-D-ribose 1-diphosphate <=> Orotidine 5'-phosphate. Orotidine 5'-phosphate + Diphosphate <=> Orotate + 5-Phospho-alpha-D-ribose 1-diphosphate (R01870, EC 2.4.2.10). Catalysed by orotate phosphoribosyltransferase: pyrE (RIU96_00725).
* Orotidine 5'-phosphate => UMP. Orotidine 5'-phosphate <=> UMP + CO2 (R00965, EC 4.1.1.23). Catalysed by orotidine-5'-phosphate decarboxylase: pyrF (RIU96_08745).
* Uracil => UMP. UMP + Diphosphate <=> Uracil + 5-Phospho-alpha-D-ribose 1-diphosphate (R00966, EC 2.4.2.9). Catalysed by uracil phosphoribosyltransferase: upp (RIU96_04755); pyrimidine operon attenuation protein / uracil phosphoribosyltransferase: pyrR (RIU96_08770).
* CMP <=> CDP. ATP + CMP <=> ADP + CDP (R00512, EC 2.7.4.25). Catalysed by CMP/dCMP kinase: cmk (RIU96_08150).
* dCMP <=> dCDP. ATP + dCMP <=> ADP + dCDP (R01665, EC 2.7.4.25). Catalysed by CMP/dCMP kinase: cmk.
* 2'-Deoxy-5-hydroxymethylcytidine-5'-diphosphate => 2'-Deoxy-5-hydroxymethylcytidine-5'-triphosphate. 2'-Deoxy-5-hydroxymethylcytidine-5'-diphosphate + ATP <=> 2'-Deoxy-5-hydroxymethylcytidine-5'-triphosphate + ADP (R00139, EC 2.7.4.6). Catalysed by nucleoside-diphosphate kinase: ndk.
* dCTP => dUTP. dCTP + H2O <=> dUTP + Ammonia (R02325, EC 3.5.4.13). Catalysed by dCTP deaminase: dcd (RIU96_01080).

Modules complete in this genome
* Deoxyribonucleotide biosynthesis, ADP/GDP/CDP/UDP => dATP/dGTP/dCTP/dUTP (M00053)
* Pyrimidine deoxyribonucleotide biosynthesis, UDP => dTTP (M00938)
